Glycerolipid metabolism in Capnocytophaga sputigena
Subsystem of 1019.50 (emmamglass/Bacterial_Pathogens_GENRE_Database), a genome-scale metabolic model of Capnocytophaga sputigena. It holds 8 reactions and 13 genes.
The model file names no subsystems; reactions are grouped by the subsystem or pathway that their identifiers have in BiGG, VMH, KEGG or MetaCyc, so a group may be only a fragment of its pathway.
The model names genes by KEGG entries, such as sls:SLINC_8011. These are probably homologs, not this organism's own genes.

reaction | equation | compartment | EC | gene rule | PMID
Acyl-Coa:1,2-Diacyl-Sn-Glycerol O-Acyltransferase | Triglyceride + CoA ⇌ 1,2-Diacyl-sn-glycerol + Acyl-CoA | cytosol | 2.3.1.20 | sls:SLINC_8011 | -
Phosphatidylglycerol:Membrane-Derived-Oligosaccharide-D-Glucose Glycerophosphotransferase | Phosphatidylglycerol + Diglucosyl-diacylglycerol ⇌ Glycerophosphoglycoglycerolipid + 1,2-Diacyl-sn-glycerol | cytosol | 2.7.8.20 | tur:AT726_09945 or far:ABE41_012795 | -
1,2-Diacyl-sn-glycerol 3-phosphate phosphohydrolase | H2O + 1,2-diacyl-sn-glycerol 3-phosphate ⇌ Phosphate + 1,2-Diacyl-sn-glycerol | cytosol | 3.1.3.4, 3.1.3.81 | hax:BALOs_0992 | -
ATP:1,2-diacylglycerol 3-phosphotransferase | ATP + 1,2-Diacyl-sn-glycerol ⇌ ADP + H+ + 1,2-diacyl-sn-glycerol 3-phosphate | cytosol | 2.7.1.107 | apr:Apre_0330 or coc:Coch_1832 | -
Acyl-Coa:1-Acyl-Sn-Glycerol-3-Phosphate 2-O-Acyltransferase | CoA + 1,2-diacyl-sn-glycerol 3-phosphate + 2 H+ ⇌ 1-Acyl-sn-glycerol 3-phosphate + Acyl-CoA | cytosol | 2.3.1.51 | capn:CBG49_06165 or tki:TKV_c19220 or sbf:JCM31447_04210 or mmw:Mmwyl1_4243 or ccx:COCOR_06071 | -
acyl-CoA:sn-glycerol-3-phosphate 1-O-acyltransferase | Glycerol-3-phosphate + H+ + Acyl-CoA ⇌ CoA + 1-Acyl-sn-glycerol 3-phosphate | cytosol | 2.3.1.15 | nba:CUN60_11540 | -
Monoacylglycerol Acylhydrolase | Glyceride + H2O ⇌ Glycerol + Carboxylic acid + H+ | cytosol | 3.1.1.23, 3.1.1.79 | laj:A0128_14700 | -
Sn-Glycerol-3-Phosphate Phosphohydrolase | Glycerol-3-phosphate + H2O → Glycerol + Phosphate | cytosol | 3.1.3.21 | - | -